One subsystem of AGORA2 Helicobacter pylori NQ4044, a genome-scale metabolic model of Helicobacter pylori NQ4044, version 2.01: 11 reactions and 6 genes.
Reactions are grouped by the subsystem they have in other AGORA2 strains.

1. adenylsuccinate lyase, EC 4.3.2.2
   N6-(1,2-Dicarboxyethyl)-AMP ⇌ AMP + Fumarate  (cytoplasm)
   Genes: WP_000893904.1 or AYS04_RS02915 or WP_000893904.1 or AYS04_RS02915

2. adenylosuccinate lyase, EC 4.3.2.2
   (S)-2-[5-Amino-1-(5-phospho-D-ribosyl)imidazole-4-carboxamido]succinate ⇌ 5-Amino-1-(5-Phospho-D-ribosyl)imidazole-4-carboxamide + Fumarate  (cytoplasm)
   Genes: AYS04_RS02915 or WP_000893904.1 or AYS04_RS02915 or WP_000893904.1

3. Phosphoribosylaminoimidazolecarboxamide Formyltransferase, EC 2.1.2.3
   10-Formyltetrahydrofolate + 5-Amino-1-(5-Phospho-D-ribosyl)imidazole-4-carboxamide ⇌ 5-Formamido-1-(5-phospho-D-ribosyl)imidazole-4-carboxamide + 5,6,7,8-Tetrahydrofolate  (cytoplasm)

4. IMP Cyclohydrolase, EC 2.1.2.3, 3.5.4.10
   H2O + IMP ⇌ 5-Formamido-1-(5-phospho-D-ribosyl)imidazole-4-carboxamide  (cytoplasm)

5. Glutamine Phosphoribosyldiphosphate Amidotransferase, EC 2.4.2.14
   L-glutamine + H2O + 5-Phospho-alpha-D-ribose 1-diphosphate → L-glutamate + Diphosphate + 5-Phospho-beta-D-ribosylamine  (cytoplasm)
   Genes: AYS04_RS07105 or WP_000658917.1

6. phosphoribosylglycinamide synthetase, EC 6.3.4.13
   ATP + Glycine + 5-Phospho-beta-D-ribosylamine → ADP + N1-(5-Phospho-D-ribosyl)glycinamide + H+ + phosphate  (cytoplasm)
   Genes: 992028.3.1411.peg

7. phosphoribosylglycinamide formyltransferase, irreversible, EC 2.1.2.2
   10-Formyltetrahydrofolate + N1-(5-Phospho-D-ribosyl)glycinamide → N2-Formyl-N1-(5-phospho-D-ribosyl)glycinamide + H+ + 5,6,7,8-Tetrahydrofolate  (cytoplasm)

8. Phosphoribosylformylglycinamidine Synthase, EC 6.3.5.3
   ATP + N2-Formyl-N1-(5-phospho-D-ribosyl)glycinamide + L-glutamine + H2O → ADP + 2-(Formamido)-N1-(5-phospho-D-ribosyl)acetamidine + L-glutamate + H+ + phosphate  (cytoplasm)

9. phosphoribosylaminoimidazole synthase, EC 6.3.3.1
   ATP + 2-(Formamido)-N1-(5-phospho-D-ribosyl)acetamidine → ADP + 5-amino-1-(5-phospho-D-ribosyl)imidazole + 2 H+ + phosphate  (cytoplasm)
   Genes: 992028.3.608_11.peg

10. Phosphoribosylaminoimidazole carboxylase, EC 4.1.1.21
   5-amino-1-(5-phospho-D-ribosyl)imidazole + ATP + Bicarbonate → 5-amino-1-(5-phospho-D-ribosyl)imidazole-4-carboxylate + ADP + H+ + phosphate  (cytoplasm)

11. phosphoribosylaminoimidazolesuccinocarboxamide synthase, EC 6.3.2.6
   5-amino-1-(5-phospho-D-ribosyl)imidazole-4-carboxylate + L-aspartate + ATP → (S)-2-[5-Amino-1-(5-phospho-D-ribosyl)imidazole-4-carboxamido]succinate + ADP + H+ + phosphate  (cytoplasm)

Subsystem: Purine synthesis